Reactions with no subsystem in Desulfosudis oleivorans Hxd3 (part 2 of 2)
Subsystem of KBase model GCF_000018405.1, a genome-scale metabolic model of Desulfosudis oleivorans Hxd3. It holds 213 reactions and 182 genes.

112. isoheptadecanoyl-phosphatidylserine decarboxylase (rxn10232_c0), EC 4.1.1.65
   2 H+ + Diisoheptadecanoylphosphatidylserine ⇌ CO2 + Diisoheptadecanoylphosphatidylethanolamine  (cytosol)
   Genes: DOLE_RS11400

113. isoheptadecanoyl-CDPdiacylglycerol:sn-glycerol-3-phosphate 3-phosphatidyltransferase (rxn10259_c0), EC 2.7.8.5
   Glycerol-3-phosphate + CDP-1,2-diisoheptadecanoylglycerol ⇌ CMP + Diisoheptadecanoylphosphatidylglycerophosphate  (cytosol)
   Genes: DOLE_RS12755

114. isoheptadecanoyl-Phosphatidylglycerophosphate phosphohydrolase (rxn10265_c0), EC 3.1.3.27
   H2O + Diisoheptadecanoylphosphatidylglycerophosphate → Phosphate + H+ + Diisoheptadecanoylphosphatidylglycerol  (cytosol)
   Genes: DOLE_RS06485

115. 6-methyl-3-oxo-heptanoyl-ACP:NADP+ oxidoreductase (rxn05414_c0), EC 1.1.1.0
   NADPH + H+ + 6-methyl-3-oxo-heptanoyl-ACP ⇌ NADP + 6-methyl-3-hydroxy-heptanoyl-ACP  (cytosol)
   Genes: DOLE_RS08265 and DOLE_RS13465 and DOLE_RS10715

116. 2-Acetolactate carboxy-lyase (rxn02113_c0), EC 4.1.1.5
   H+ + ALCTT → CO2 + ACTN  (cytosol)
   Genes: DOLE_RS11785
   KEGG R02947

117. NAD kinase (dTTP) (rxn10060_c0), EC 2.7.1.23
   NAD + TTP ⇌ NADP + H+ + dTDP  (cytosol)
   Genes: DOLE_RS13250

118. palmitoyl-lipoteichoic acid synthesis (n=24), linked, N-acetylglucosamine substituted (rxn10307_c0), EC 2.7.8.-
   24 UDP-N-acetylglucosamine + Palmitoyllipoteichoic acid (n=24), linked, unsubstituted ⇌ 24 UDP + Palmitoyllipoteichoic acid (n=24), linked, N-acetyl-D-glucosamine  (cytosol)
   Genes: DOLE_RS06665

119. methionyl aminopeptidase (rxn12638_c0)
   H2O + gly-pro-L → Glycine + L-Proline  (cytosol)
   Genes: DOLE_RS11295 or DOLE_RS08590

120. (S)-2-methylbutanoyl-CoA:oxygen 2,3-oxidoreductase (rxn02268_c0), EC 1.3.99.2
   O2 + 2 2-Methylbutyryl-CoA → 2 H2O + 2 Tiglyl-CoA  (cytosol)
   Genes: (DOLE_RS00210 and DOLE_RS01025 and DOLE_RS03215 and DOLE_RS07985 and DOLE_RS14935 and DOLE_RS14940 and DOLE_RS07980) or (DOLE_RS11215 and DOLE_RS12830 and DOLE_RS04220)

121. FACOAL150(anteiso) (rxn05248_c0), EC 6.2.1.3
   ATP + CoA + fa4 → PPi + AMP + fa4coa  (cytosol)
   Genes: DOLE_RS06170 and DOLE_RS16450 and DOLE_RS01120 and DOLE_RS08585 and DOLE_RS01580 and DOLE_RS00820 and DOLE_RS15470 and DOLE_RS08250 and DOLE_RS01700 and DOLE_RS10885

122. anteisopentadecanoyl-glycerol-3-phosphate O-acyltransferase (rxn10209_c0), EC 2.3.1.15
   Glycerol-3-phosphate + fa4coa → CoA + 1-anteisopentadecanoyl-sn-glycerol 3-phosphate  (cytosol)
   Genes: DOLE_RS10210 or DOLE_RS01935

123. anteisopentadecanoyl-1-acylglycerol-3-phosphate O-acyltransferase (rxn10218_c0), EC 2.3.1.51
   fa4coa + 1-anteisopentadecanoyl-sn-glycerol 3-phosphate → CoA + H+ + 1,2-dianteisopentadecanoyl-sn-glycerol 3-phosphate  (cytosol)
   Genes: DOLE_RS00635 and DOLE_RS09670 and DOLE_RS05055 and DOLE_RS12825

124. anteisopentadecanoyl-phosphatidate cytidylyltransferase (rxn10224_c0), EC 2.7.7.41
   CTP + 1,2-dianteisopentadecanoyl-sn-glycerol 3-phosphate ⇌ PPi + H+ + CDP-1,2-dianteisopentadecanoylglycerol  (cytosol)
   Genes: DOLE_RS02420

125. anteisopentadecanoyl-CDPdiacylglycerol-serine O-phosphatidyltransferase (rxn10230_c0), EC 2.7.8.8
   L-Serine + CDP-1,2-dianteisopentadecanoylglycerol → CMP + 2 H+ + Dianteisopentadecanoylphosphatidylserine  (cytosol)
   Genes: DOLE_RS11545 and DOLE_RS11405

126. anteisopentadecanoyl-phosphatidylserine decarboxylase (rxn10236_c0), EC 4.1.1.65
   2 H+ + Dianteisopentadecanoylphosphatidylserine ⇌ CO2 + Dianteisopentadecanoylphosphatidylethanolamine  (cytosol)
   Genes: DOLE_RS11400

127. anteisopentadecanoyl-CDPdiacylglycerol:sn-glycerol-3-phosphate 3-phosphatidyltransferase (rxn10263_c0), EC 2.7.8.5
   Glycerol-3-phosphate + CDP-1,2-dianteisopentadecanoylglycerol ⇌ CMP + Dianteisopentadecanoylphosphatidylglycerophosphate  (cytosol)
   Genes: DOLE_RS12755

128. anteisopentadecanoyl-Phosphatidylglycerophosphate phosphohydrolase (rxn10269_c0), EC 3.1.3.27
   H2O + Dianteisopentadecanoylphosphatidylglycerophosphate → Phosphate + H+ + Dianteisopentadecanoylphosphatidylglycerol  (cytosol)
   Genes: DOLE_RS06485

129. 6-methyl-heptanoyl-ACP:malonyl-[acyl-carrier-protein] C-acyltransferase (decarboxylating) (rxn05417_c0), EC 2.3.1.0
   Malonyl-acyl-carrierprotein- + 6-methyl-heptanoyl-ACP → CO2 + ACP + 8-methyl-3-oxo-nonanoyl-ACP  (cytosol)
   Genes: DOLE_RS09510

130. 8-methyl-3-oxo-nonanoyl-ACP:NADP+ oxidoreductase (rxn05418_c0), EC 1.1.1.0
   NADPH + H+ + 8-methyl-3-oxo-nonanoyl-ACP ⇌ NADP + 8-methyl-3-hydroxy-nonanoyl-ACP  (cytosol)
   Genes: DOLE_RS08265 and DOLE_RS13465 and DOLE_RS10715

131. pyruvate ferredoxin oxidoreductase (rxn05938_c0), EC 1.2.7.1
   CO2 + Acetyl-CoA + H+ + Reducedferredoxin ⇌ CoA + Pyruvate + Oxidizedferredoxin  (cytosol)
   Genes: DOLE_RS07165 or DOLE_RS07150 or DOLE_RS07155 or DOLE_RS07160 or DOLE_RS07480

132. 2-Acetolactate pyruvate-lyase (carboxylating) (rxn02185_c0), EC 2.2.1.6
   TPP + ALCTT ⇌ Pyruvate + 2-Hydroxyethyl-ThPP  (cytosol)
   Genes: DOLE_RS10465 and DOLE_RS10470
   KEGG R03050

133. (S)-2-Aceto-2-hydroxybutanoate pyruvate-lyase (carboxylating) (rxn03194_c0), EC 2.2.1.6
   2-Oxobutyrate + 2-Hydroxyethyl-ThPP ⇌ TPP + 2-Aceto-2-hydroxybutanoate  (cytosol)
   Genes: DOLE_RS10465 and DOLE_RS10470
   KEGG R04673

134. anteisopentadecanoyl-lipoteichoic acid synthesis (n=24), linked, N-acetylglucosamine substituted (rxn10314_c0), EC 2.7.8.-
   24 UDP-N-acetylglucosamine + Anteisopentadecanoyllipoteichoic acid (n=24), linked, unsubstituted ⇌ 24 UDP + Anteisopentadecanoyllipoteichoic acid (n=24), linked, N-acetyl-D-glucosamine  (cytosol)
   Genes: DOLE_RS06665

135. stearoyl-1-acylglycerol-3-phosphate O-acyltransferase (rxn10213_c0), EC 2.3.1.51
   H+ + strcoa + 1-octadecanoyl-sn-glycerol 3-phosphate → CoA + 1,2-dioctadecanoyl-sn-glycerol 3-phosphate  (cytosol)
   Genes: DOLE_RS00635 and DOLE_RS09670 and DOLE_RS05055 and DOLE_RS12825

136. 4-amino-5-hydroxymethyl-2-methylpyrimidine synthetase (rxn09997_c0)
   H2O + AIR ⇌ 0.5 O2 + Phosphate + H+ + Glycolaldehyde + Toxopyrimidine  (cytosol)
   Genes: DOLE_RS12445

137. Acetyl-CoA:carbon-dioxide ligase (ADP-forming) (rxn06673_c0), EC 6.4.1.2
   Acetyl-CoA + Carboxybiotin-carboxyl-carrier protein → Malonyl-CoA + Holo-[carboxylase]  (cytosol)
   Genes: DOLE_RS00385
   KEGG R04386

138. guanylate kinase (GMP:dATP) (rxn09562_c0)
   H+ + dATP + GMP ⇌ GDP + dADP  (cytosol)
   Genes: DOLE_RS09800

139. RNA transcription (rxn13784_c0)
   → RNA transcription  (cytosol)
   Genes: DOLE_RS11850 and DOLE_RS07725 and DOLE_RS11495 and DOLE_RS11055 and DOLE_RS03780 and DOLE_RS11845 and DOLE_RS03630 and DOLE_RS15620 and DOLE_RS03625 and DOLE_RS00495

140. anteisoheptadecanoyl-lipoteichoic acid synthesis (n=24), linked, glucose substituted (rxn10302_c0), EC 2.4.1.52
   24 UDP-glucose + Anteisoheptadecanoyllipoteichoic acid (n=24), linked, unsubstituted ⇌ 24 UDP + Anteisoheptadecanoyllipoteichoic acid (n=24), linked, glucose substituted  (cytosol)
   Genes: DOLE_RS02445 and DOLE_RS17370

141. aldehyde dehydrogenase (aminoacetaldehyde, NAD) (rxn05735_c0)
   H2O + NAD + Aminoacetaldehyde → NADH + Glycine + 2 H+  (cytosol)
   Genes: DOLE_RS05050

142. aminopeptidase (rxn12643_c0), EC 3.4.13.18
   H2O + Ala-Leu → L-Alanine + L-Leucine  (cytosol)
   Genes: DOLE_RS11295 or DOLE_RS08590

143. myristoyl-lipoteichoic acid synthesis (n=24), linked, glucose substituted (rxn10299_c0), EC 2.4.1.52
   24 UDP-glucose + Myristoyllipoteichoic acid (n=24), linked, unsubstituted ⇌ 24 UDP + Myristoyllipoteichoic acid (n=24), linked, glucose substituted  (cytosol)
   Genes: DOLE_RS02445 and DOLE_RS17370

144. FACOAL170(anteiso) (rxn05251_c0), EC 6.2.1.3
   ATP + CoA + fa12 → PPi + AMP + fa12coa  (cytosol)
   Genes: DOLE_RS06170 and DOLE_RS16450 and DOLE_RS01120 and DOLE_RS08585 and DOLE_RS01580 and DOLE_RS00820 and DOLE_RS15470 and DOLE_RS08250 and DOLE_RS01700 and DOLE_RS10885

145. Protein biosynthesis (rxn13782_c0)
   → Protein biosynthesis  (cytosol)
   Genes: DOLE_RS03655 and DOLE_RS03775 and DOLE_RS00065 and DOLE_RS08885 and DOLE_RS11475 and DOLE_RS00435 and DOLE_RS03750 and DOLE_RS03105 and DOLE_RS03685 and DOLE_RS03635 and DOLE_RS08560 and DOLE_RS03735 and DOLE_RS03765 and DOLE_RS08800 and DOLE_RS11840 and DOLE_RS02365 and DOLE_RS03745 and DOLE_RS03675 and DOLE_RS00750 and DOLE_RS00050 and DOLE_RS03770 and DOLE_RS03785 and DOLE_RS03660 and DOLE_RS00035 and DOLE_RS03730 and DOLE_RS06100 and DOLE_RS16540 and DOLE_RS15655 and DOLE_RS03705 and DOLE_RS16480 and DOLE_RS10720 and DOLE_RS12505 and DOLE_RS04875 and DOLE_RS03620 and DOLE_RS12495 and DOLE_RS03740 and DOLE_RS15590 and DOLE_RS14655 and DOLE_RS03450 and DOLE_RS06500 and DOLE_RS14115 and DOLE_RS08795 and DOLE_RS03710 and DOLE_RS02395 and DOLE_RS15645 and DOLE_RS03725 and DOLE_RS10570 and DOLE_RS15650 and DOLE_RS03695 and DOLE_RS15640 and DOLE_RS03670 and DOLE_RS02380 and DOLE_RS03690 and DOLE_RS03455 and DOLE_RS16430 and DOLE_RS03680 and DOLE_RS00045 and DOLE_RS14170 and DOLE_RS03610 and DOLE_RS00480 and DOLE_RS03700 and DOLE_RS03615 and DOLE_RS03665 and DOLE_RS13000 and DOLE_RS11865 and DOLE_RS00430 and DOLE_RS03640 and DOLE_RS03715 and DOLE_RS03650 and DOLE_RS04870 and DOLE_RS00745 and DOLE_RS00340

146. 12-methyl-tridecanoyl-ACP:malonyl-[acyl-carrier-protein] C-acyltransferase (decarboxylating) (rxn05429_c0), EC 2.3.1.0
   Malonyl-acyl-carrierprotein- + 12-methyl-tridecanoyl-ACP → CO2 + ACP + 14-methyl-3-oxo-pentadecanoyl-ACP  (cytosol)
   Genes: DOLE_RS09510

147. 14-methyl-3-oxo-pentadecanoyl-ACP:NADP+ oxidoreductase (rxn05430_c0), EC 1.1.1.0
   NADPH + H+ + 14-methyl-3-oxo-pentadecanoyl-ACP ⇌ NADP + 14-methyl-3-hydroxy-pentadecanoyl-ACP  (cytosol)
   Genes: DOLE_RS08265 and DOLE_RS13465 and DOLE_RS10715

148. Poly(glycerol-phosphate) alpha-glucosyltransferase (rxn10193_c0), EC 2.4.1.52
   45 UDP-glucose + Prenol-45n teichoic acid ⇌ 45 UDP + Prenol-45n teichoic acid-glucose substituted  (cytosol)
   Genes: DOLE_RS02445 and DOLE_RS17370

149. acyl-CoA dehydrogenase (decanoyl-CoA) (rxn10012_c0)
   NADH + H+ + (2E)-Decenoyl-CoA → NAD + Decanoyl-CoA  (cytosol)
   Genes: DOLE_RS00210 and DOLE_RS01025 and DOLE_RS03215 and DOLE_RS14935 and DOLE_RS07985 and DOLE_RS14940 and DOLE_RS07980

150. anteisopentadecanoyl-lipoteichoic acid synthesis (n=24), linked, glucose substituted (rxn10305_c0), EC 2.4.1.52
   24 UDP-glucose + Anteisopentadecanoyllipoteichoic acid (n=24), linked, unsubstituted ⇌ 24 UDP + Anteisopentadecanoyllipoteichoic acid (n=24), linked, glucose substituted  (cytosol)
   Genes: DOLE_RS02445 and DOLE_RS17370

151. 2-methylpropionyl-ACP:malonyl-[acyl-carrier-protein] C-acyltransferase (decarboxylating) (rxn05409_c0), EC 2.3.1.0
   Malonyl-acyl-carrierprotein- + isobutyryl-ACP → CO2 + ACP + 4-methyl-3-oxo-pentanoyl-ACP  (cytosol)
   Genes: DOLE_RS09510

152. 4-methyl-3-oxo-pentanoyl-ACP:NADP+ oxidoreductase (rxn05410_c0), EC 1.1.1.0
   NADPH + H+ + 4-methyl-3-oxo-pentanoyl-ACP ⇌ NADP + 4-methyl-3-hydroxy-pentanoyl-ACP  (cytosol)
   Genes: DOLE_RS08265 and DOLE_RS13465 and DOLE_RS10715

153. ATP:D-fructose 6-phosphotransferase (rxn00547_c0), EC 2.7.1.1, 2.7.1.4
   ATP + D-Fructose ⇌ ADP + H+ + D-fructose-6-phosphate  (cytosol)
   Genes: DOLE_RS03345
   KEGG R00760

154. D-mannose-6-phosphate aldose-ketose-isomerase (rxn00559_c0), EC 5.3.1.8
   D-mannose-6-phosphate ⇌ D-fructose-6-phosphate  (cytosol)
   Genes: DOLE_RS10420 and DOLE_RS10335
   KEGG R00772

155. diphosphate:D-fructose-6-phosphate 1-phosphotransferase (rxn00551_c0), EC 2.7.1.90
   PPi + D-fructose-6-phosphate ⇌ Phosphate + H+ + D-fructose-1,6-bisphosphate  (cytosol)
   Genes: DOLE_RS10850
   KEGG R00764

156. D-glucose-6-phosphate aldose-ketose-isomerase (rxn00558_c0), EC 5.3.1.9
   D-glucose-6-phosphate ⇌ D-fructose-6-phosphate  (cytosol)
   Genes: DOLE_RS09505
   KEGG R00771

157. myristoyl-glycerol-3-phosphate O-acyltransferase (rxn10203_c0), EC 2.3.1.15
   Glycerol-3-phosphate + Myristoyl-CoA → CoA + 1-tetradecanoyl-sn-glycerol 3-phosphate  (cytosol)
   Genes: DOLE_RS10210 or DOLE_RS01935

158. myristoyl-1-acylglycerol-3-phosphate O-acyltransferase (rxn10212_c0), EC 2.3.1.51
   H+ + Myristoyl-CoA + 1-tetradecanoyl-sn-glycerol 3-phosphate → CoA + 1,2-ditetradecanoyl-sn-glycerol 3-phosphate  (cytosol)
   Genes: DOLE_RS00635 and DOLE_RS09670 and DOLE_RS12825 and DOLE_RS05055

159. teichuronic acid (n=45), unlinked, GalNAc-GlcA repeated (rxn09996_c0)
   45 UDPglucuronate + 45 UDP-N-acetyl-D-galactosamine ⇌ 45 UDP + 45 UMP + teichuronic acid (GlcA + GalNac, 45 repeating unit)  (cytosol)
   Genes: DOLE_RS05065

160. 2-Acetolactate methylmutase (rxn02187_c0), EC 5.4.99.3
   ALCTT ⇌ 2-Oxo-3-hydroxyisovalerate  (cytosol)
   Genes: DOLE_RS10475
   KEGG R03052

161. 3-Oxooctodecanoyl-ACP:malonyl-[acyl-carrier-protein] C-acyltransferase (decarboxylating) (rxn05460_c0), EC 2.3.1.0
   hexadecanoyl-acp + Malonyl-acyl-carrierprotein- → CO2 + ACP + 3-Oxooctodecanoyl-ACP  (cytosol)
   Genes: DOLE_RS09510

162. 3-Hydroxyoctodecanoyl-ACP:NADP+ oxidoreductase (rxn05461_c0), EC 1.1.1.0
   NADPH + H+ + 3-Oxooctodecanoyl-ACP ⇌ NADP + 3-Hydroxyoctodecanoyl-ACP  (cytosol)
   Genes: DOLE_RS08265 and DOLE_RS13465 and DOLE_RS10715

163. isopentadecanoyl-lipoteichoic acid synthesis (n=24), linked, N-acetylglucosamine substituted (rxn10313_c0), EC 2.7.8.-
   24 UDP-N-acetylglucosamine + Isopentadecanoyllipoteichoic acid (n=24), linked, unsubstituted ⇌ 24 UDP + Isopentadecanoyllipoteichoic acid (n=24), linked, N-acetyl-D-glucosamine  (cytosol)
   Genes: DOLE_RS06665

164. rxn04132 (rxn04132_c0)
   H2O + 5-Hydroxyisourate → CO2 + H+ + (R)-Allantoin  (cytosol)
   KEGG R06063

165. isoheptadecanoyl-lipoteichoic acid synthesis (n=24), linked, N-acetylglucosamine substituted (rxn10310_c0), EC 2.7.8.-
   24 UDP-N-acetylglucosamine + Isoheptadecanoyllipoteichoic acid (n=24), linked, unsubstituted ⇌ 24 UDP + Isoheptadecanoyllipoteichoic acid (n=24), linked, N-acetyl-D-glucosamine  (cytosol)
   Genes: DOLE_RS06665

166. FACOAL140(ISO) (rxn05247_c0), EC 6.2.1.3
   ATP + CoA + fa1 → PPi + AMP + fa1coa  (cytosol)
   Genes: DOLE_RS06170 and DOLE_RS16450 and DOLE_RS01120 and DOLE_RS08585 and DOLE_RS01580 and DOLE_RS00820 and DOLE_RS15470 and DOLE_RS08250 and DOLE_RS01700 and DOLE_RS10885

167. isotetradecanoyl-1-acylglycerol-3-phosphate O-acyltransferase (rxn10216_c0), EC 2.3.1.51
   fa1coa + 1-isotetradecanoyl-sn-glycerol 3-phosphate → CoA + H+ + 1,2-diisotetradecanoyl-sn-glycerol 3-phosphate  (cytosol)
   Genes: DOLE_RS00635 and DOLE_RS09670 and DOLE_RS05055 and DOLE_RS12825

168. isotetradecanoyl-phosphatidate cytidylyltransferase (rxn10222_c0), EC 2.7.7.41
   CTP + 1,2-diisotetradecanoyl-sn-glycerol 3-phosphate ⇌ PPi + H+ + CDP-1,2-diisotetradecanoylglycerol  (cytosol)
   Genes: DOLE_RS02420

169. isotetradecanoyl-CDPdiacylglycerol-serine O-phosphatidyltransferase (rxn10228_c0), EC 2.7.8.8
   L-Serine + CDP-1,2-diisotetradecanoylglycerol → CMP + 2 H+ + Diisotetradecanoylphosphatidylserine  (cytosol)
   Genes: DOLE_RS11545 and DOLE_RS11405

170. isotetradecanoyl-phosphatidylserine decarboxylase (rxn10234_c0), EC 4.1.1.65
   2 H+ + Diisotetradecanoylphosphatidylserine ⇌ CO2 + Diisotetradecanoylphosphatidylethanolamine  (cytosol)
   Genes: DOLE_RS11400

171. isotetradecanoyl-CDPdiacylglycerol:sn-glycerol-3-phosphate 3-phosphatidyltransferase (rxn10261_c0), EC 2.7.8.5
   Glycerol-3-phosphate + CDP-1,2-diisotetradecanoylglycerol ⇌ CMP + Diisotetradecanoylphosphatidylglycerophosphate  (cytosol)
   Genes: DOLE_RS12755

172. isotetradecanoyl-Phosphatidylglycerophosphate phosphohydrolase (rxn10267_c0), EC 3.1.3.27
   H2O + Diisotetradecanoylphosphatidylglycerophosphate → Phosphate + H+ + Diisotetradecanoylphosphatidylglycerol  (cytosol)
   Genes: DOLE_RS06485

173. isotetradecanoyl-glycerol-3-phosphate O-acyltransferase (rxn10207_c0), EC 2.3.1.15
   Glycerol-3-phosphate + fa1coa → CoA + 1-isotetradecanoyl-sn-glycerol 3-phosphate  (cytosol)
   Genes: DOLE_RS10210 or DOLE_RS01935

174. isotetradecanoyl-lipoteichoic acid synthesis (n=24), linked, glucose substituted (rxn10303_c0), EC 2.4.1.52
   24 UDP-glucose + Isotetradecanoyllipoteichoic acid (n=24), linked, unsubstituted ⇌ 24 UDP + Isotetradecanoyllipoteichoic acid (n=24), linked, glucose substituted  (cytosol)
   Genes: DOLE_RS02445 and DOLE_RS17370

175. Glycerone phosphate phosphohydrolase (alkaline optimum) (rxn00743_c0), EC 3.1.3.1, 3.1.3.2
   H2O + Glycerone-phosphate → Phosphate + Glycerone  (cytosol)
   Genes: DOLE_RS00220
   KEGG R01010

176. glycerol-3-phosphate: acyl-coa acyltransferase (16:0) (rxn10202_c0), EC 2.3.1.15
   H+ + Glycerol-3-phosphate + Palmitoyl-CoA → CoA + 1-hexadecanoyl-sn-glycerol 3-phosphate  (cytosol)
   Genes: DOLE_RS10210 or DOLE_RS01935

177. palmitoyl-1-acylglycerol-3-phosphate O-acyltransferase (rxn10211_c0), EC 2.3.1.51
   Palmitoyl-CoA + 1-hexadecanoyl-sn-glycerol 3-phosphate → CoA + 1,2-dihexadecanoyl-sn-glycerol 3-phosphate  (cytosol)
   Genes: DOLE_RS00635 and DOLE_RS09670 and DOLE_RS12825 and DOLE_RS05055

178. FACOAL170(ISO) (rxn05252_c0), EC 6.2.1.3
   ATP + CoA + fa11 → PPi + AMP + fa11coa  (cytosol)
   Genes: DOLE_RS06170 and DOLE_RS16450 and DOLE_RS01120 and DOLE_RS08585 and DOLE_RS01580 and DOLE_RS00820 and DOLE_RS15470 and DOLE_RS08250 and DOLE_RS01700 and DOLE_RS10885

179. isohexadecanoyl-lipoteichoic acid synthesis (n=24), linked, glucose substituted (rxn10306_c0), EC 2.4.1.52
   24 UDP-glucose + Isohexadecanoyllipoteichoic acid (n=24), linked, unsubstituted ⇌ 24 UDP + Isohexadecanoyllipoteichoic acid (n=24), linked, glucose substituted  (cytosol)
   Genes: DOLE_RS02445 and DOLE_RS17370

180. isoheptadecanoyl-lipoteichoic acid synthesis (n=24), linked, glucose substituted (rxn10301_c0), EC 2.4.1.52
   24 UDP-glucose + Isoheptadecanoyllipoteichoic acid (n=24), linked, unsubstituted ⇌ 24 UDP + Isoheptadecanoyllipoteichoic acid (n=24), linked, glucose substituted  (cytosol)
   Genes: DOLE_RS02445 and DOLE_RS17370

181. stearoyl-lipoteichoic acid synthesis (n=24), linked, N-acetylglucosamine substituted (rxn10309_c0), EC 2.7.8.-
   24 UDP-N-acetylglucosamine + Stearoyllipoteichoic acid (n=24), linked, unsubstituted ⇌ 24 UDP + Stearoyllipoteichoic acid (n=24), linked, N-acetyl-D-glucosamine  (cytosol)
   Genes: DOLE_RS06665

182. FACOAL150(ISO) (rxn05249_c0), EC 6.2.1.3
   ATP + CoA + fa3 → PPi + AMP + fa3coa  (cytosol)
   Genes: DOLE_RS06170 and DOLE_RS16450 and DOLE_RS01120 and DOLE_RS08585 and DOLE_RS01580 and DOLE_RS00820 and DOLE_RS15470 and DOLE_RS08250 and DOLE_RS01700 and DOLE_RS10885

183. isopentadecanoyl-glycerol-3-phosphate O-acyltransferase (rxn10208_c0), EC 2.3.1.15
   Glycerol-3-phosphate + fa3coa → CoA + 1-isopentadecanoyl-sn-glycerol 3-phosphate  (cytosol)
   Genes: DOLE_RS10210 or DOLE_RS01935

184. isopentadecanoyl-1-acylglycerol-3-phosphate O-acyltransferase (rxn10217_c0), EC 2.3.1.51
   fa3coa + 1-isopentadecanoyl-sn-glycerol 3-phosphate → CoA + H+ + 1,2-diisopentadecanoyl-sn-glycerol 3-phosphate  (cytosol)
   Genes: DOLE_RS00635 and DOLE_RS09670 and DOLE_RS05055 and DOLE_RS12825

185. isopentadecanoyl-phosphatidate cytidylyltransferase (rxn10223_c0), EC 2.7.7.41
   CTP + 1,2-diisopentadecanoyl-sn-glycerol 3-phosphate ⇌ PPi + H+ + CDP-1,2-diisopentadecanoylglycerol  (cytosol)
   Genes: DOLE_RS02420

186. isopentadecanoyl-CDPdiacylglycerol:sn-glycerol-3-phosphate 3-phosphatidyltransferase (rxn10262_c0), EC 2.7.8.5
   Glycerol-3-phosphate + CDP-1,2-diisopentadecanoylglycerol ⇌ CMP + Diisopentadecanoylphosphatidylglycerophosphate  (cytosol)
   Genes: DOLE_RS12755

187. isopentadecanoyl-Phosphatidylglycerophosphate phosphohydrolase (rxn10268_c0), EC 3.1.3.27
   H2O + Diisopentadecanoylphosphatidylglycerophosphate → Phosphate + H+ + Diisopentadecanoylphosphatidylglycerol  (cytosol)
   Genes: DOLE_RS06485

188. isopentadecanoyl-CDPdiacylglycerol-serine O-phosphatidyltransferase (rxn10229_c0), EC 2.7.8.8
   L-Serine + CDP-1,2-diisopentadecanoylglycerol → CMP + 2 H+ + Diisopentadecanoylphosphatidylserine  (cytosol)
   Genes: DOLE_RS11545 and DOLE_RS11405

189. isopentadecanoyl-phosphatidylserine decarboxylase (rxn10235_c0), EC 4.1.1.65
   2 H+ + Diisopentadecanoylphosphatidylserine ⇌ CO2 + Diisopentadecanoylphosphatidylethanolamine  (cytosol)
   Genes: DOLE_RS11400

190. isohexadecanoyl-lipoteichoic acid synthesis (n=24), linked, N-acetylglucosamine substituted (rxn10315_c0), EC 2.7.8.-
   24 UDP-N-acetylglucosamine + Isohexadecanoyllipoteichoic acid (n=24), linked, unsubstituted ⇌ 24 UDP + Isohexadecanoyllipoteichoic acid (n=24), linked, N-acetyl-D-glucosamine  (cytosol)
   Genes: DOLE_RS06665

191. 1,4-alpha-glucan-branching enzyme (rxn05740_c0)
   Phosphate + Glycogen ⇌ Glucose-1-phosphate + glycogen(n-1)  (cytosol)
   Genes: DOLE_RS04375 and DOLE_RS06785

192. acyl-CoA dehydrogenase (dodecanoyl-CoA) (rxn10013_c0)
   NADH + H+ + (2E)-Dodecenoyl-CoA → NAD + Lauroyl-CoA  (cytosol)
   Genes: DOLE_RS00210 and DOLE_RS01025 and DOLE_RS03215 and DOLE_RS07985 and DOLE_RS14935 and DOLE_RS14940 and DOLE_RS07980

193. rxn04133 (rxn04133_c0)
   H2O + 5-Hydroxyisourate → CO2 + H+ + Allantoin  (cytosol)
   KEGG R06064

194. Acetamide amidohydrolase (rxn00231_c0), EC 3.5.1.4
   H2O + Acetamide → NH3 + Acetate  (cytosol)
   Genes: DOLE_RS09780 and DOLE_RS02345
   KEGG R00321

195. 8-methyl-nonanoyl-ACP:malonyl-[acyl-carrier-protein] C-acyltransferase (decarboxylating) (rxn05421_c0), EC 2.3.1.0
   Malonyl-acyl-carrierprotein- + 8-methyl-nonanoyl-ACP → CO2 + ACP + 10-methyl-3-oxo-undecanoyl-ACP  (cytosol)
   Genes: DOLE_RS09510

196. 10-methyl-3-oxo-undecanoyl-ACP:NADP+ oxidoreductase (rxn05422_c0), EC 1.1.1.0
   NADPH + H+ + 10-methyl-3-oxo-undecanoyl-ACP ⇌ NADP + 10-methyl-3-hydroxy-undecanoyl-ACP  (cytosol)
   Genes: DOLE_RS08265 and DOLE_RS13465 and DOLE_RS10715

197. stearoyl-lipoteichoic acid synthesis (n=24), linked, glucose substituted (rxn10300_c0), EC 2.4.1.52
   24 UDP-glucose + Stearoyllipoteichoic acid (n=24), linked, unsubstituted ⇌ 24 UDP + Stearoyllipoteichoic acid (n=24), linked, glucose substituted  (cytosol)
   Genes: DOLE_RS02445 and DOLE_RS17370

198. myristoyl-lipoteichoic acid synthesis (n=24), linked, N-acetylglucosamine substituted (rxn10308_c0), EC 2.7.8.-
   24 UDP-N-acetylglucosamine + Myristoyllipoteichoic acid (n=24), linked, unsubstituted ⇌ 24 UDP + Myristoyllipoteichoic acid (n=24), linked, N-acetyl-D-glucosamine  (cytosol)
   Genes: DOLE_RS06665

199. 2-Methylpropanoyl-CoA:oxygen 2,3-oxidoreductase (rxn01923_c0), EC 1.3.99.2
   O2 + 2 Isobutyryl-CoA → 2 H2O + 2 Methacrylyl-CoA  (cytosol)
   Genes: DOLE_RS11215 and DOLE_RS12830 and DOLE_RS04220

200. isotetradecanoyl-lipoteichoic acid synthesis (n=24), linked, N-acetylglucosamine substituted (rxn10312_c0), EC 2.7.8.-
   24 UDP-N-acetylglucosamine + Isotetradecanoyllipoteichoic acid (n=24), linked, unsubstituted ⇌ 24 UDP + Isotetradecanoyllipoteichoic acid (n=24), linked, N-acetyl-D-glucosamine  (cytosol)
   Genes: DOLE_RS06665

201. 10-methyl-undecanoyl-ACP:malonyl-[acyl-carrier-protein] C-acyltransferase (decarboxylating) (rxn05425_c0), EC 2.3.1.0
   Malonyl-acyl-carrierprotein- + 10-methyl-undecanoyl-ACP → CO2 + ACP + 12-methyl-3-oxo-tridecanoyl-ACP  (cytosol)
   Genes: DOLE_RS09510

202. 12-methyl-3-oxo-tridecanoyl-ACP:NADP+ oxidoreductase (rxn05426_c0), EC 1.1.1.0
   NADPH + H+ + 12-methyl-3-oxo-tridecanoyl-ACP ⇌ NADP + 12-methyl-3-hydroxy-tridecanoyl-ACP  (cytosol)
   Genes: DOLE_RS08265 and DOLE_RS13465 and DOLE_RS10715

203. 2-octaprenylphenol hydroxylase (rxn12225_c0)
   O2 + 2 2-Octaprenylphenol → 2 2-Octaprenyl-6-hydroxyphenol  (cytosol)

204. NCAIR synthetase and NCAIR mutase (rxn05229_c0)
   ATP + H2CO3 + AIR → ADP + Phosphate + H+ + 5'-Phosphoribosyl-4-carboxy-5-aminoimidazole  (cytosol)

205. menaquinone biosynthesis protein-related (rxn04675_c0), EC 2.5.1.64, 4.1.1.71, 4.1.3.-
   2-Oxoglutarate + H+ + Isochorismate → CO2 + Pyruvate + SHCHC  (cytosol)

206. 2-octaprenyl-6-methoxyphenol hydroxylase (rxn12224_c0)
   O2 + 2-Octaprenyl-6-methoxyphenol → H2O + 2-Octaprenyl-6-methoxy-1,4-benzoquinone  (cytosol)

207. 4-hydroxy-benzyl-alcohol dehydrogenase (rxn12239_c0)
   NAD + 4-Hydroxy-benzylalcohol → NADH + H+ + p-Hydroxybenzaldehyde  (cytosol)

208. Adenosine 3',5'-bisphosphate 3'-phosphohydrolase (rxn00137_c0), EC 3.1.3.7
   H2O + Adenosine 3-5-bisphosphate → Phosphate + AMP  (cytosol)
   KEGG R00188

209. rxn12008 (rxn12008_c0), EC 2.5.1.-
   Isopentenyldiphosphate + all-trans-Heptaprenyl diphosphate → PPi + H+ + Farnesylfarnesylgeraniol  (cytosol)
   KEGG R05611

210. peptide-methionine:thioredoxin-disulfide S-oxidoreductase (rxn07438_c0), EC 1.8.4.12
   H2O + trdox + Peptide-L-methionine ⇌ trdrd + Peptide-L-methionine (R)-S-oxide  (cytosol)
   Genes: DOLE_RS07925
   KEGG R07607

211. hydrogen peroxide reductase (thioredoxin) (rxn09296_c0), EC 1.11.1.-
   H2O2 + trdrd → 2 H2O + trdox  (cytosol)
   Genes: DOLE_RS00650 and DOLE_RS13580 and DOLE_RS14860 and DOLE_RS15805 and DOLE_RS07785

212. S-Adenosyl-L-methionine hydrolase (rxn00125_c0), EC 3.3.1.2
   H+ + 5-Methylthioadenosine + L-Homoserine → H2O + S-Adenosyl-L-methionine  (cytosol)
   KEGG R00175

213. Spermidine synthase (rxn13085_c0)
   S-Adenosyl-L-methionine + Putrescine → CO2 + 5-Methylthioadenosine + Spermidine  (cytosol)